Exchange and demand reactions in Homo sapiens
Subsystem of enterocyte_VMH_v3 (Anna-cell/mimeco), a genome-scale metabolic model of Homo sapiens. It holds 174 reactions.

Boundary reactions, nucleus, leaves the system: calcitriol; 4-Aminobutanoate; dATP; dCTP; dGTP; dTTP.
Boundary reactions, endoplasmic reticulum, leaves the system: 5(S)-HPETE(1-); phosphatidylethanolamine; Palmitoyl-CoA (n-C16:0CoA).
Boundary reactions, cytosol, leaves the system: Taurine.
Boundary reactions, mitochondrion, leaves the system: dATP; dCTP; dGTP; dTTP.
Boundary reactions, extracellular space, enters the system: calcidiol; arachidonate; L-ascorbate; D-aspartate(1-); (+)-alpha-tocopherol; carnosine; Glycyl-glycine; Glycylsarcosine; Leucylglycine; Leucylleucine; phylloquinone; D-proline; L-Prolinylglycine; All-trans-Retinol; R total; R total 2 position; R total 3 position; timnodonic acid C20:5, n-3; beta-alanine; arachidate; diglyceride; dehydroascorbide(1-); Hexadecenoate (n-C16:1); lysophosphatidylcholine; monoacylglycerol 2; octanoate (n-C8:0); phosphatidylethanolamine; ubiquinone-10; calciol.
Boundary reactions, boundary, leaves the system: L-dopa; trans-4-hydroxy-L-proline; 5-Methyltetrahydrofolate; octanoyl carnitine; S-Sulfo-L-cysteine; Adenosylcobalamin; beta-alanine; L-ascorbate; D-aspartate(1-); (+)-alpha-tocopherol; bis(beta-glucosyluronate)bilirubin; Biotin; Choline; Cholate; cholesterol; carbon monoxide; Fe3+; D-Glucosamine; glycocholate; (S)-lactate; lysophosphatidylcholine; D-Mannose; Nicotinate; Nicotinamide; O2; Phosphatidylcholine; phylloquinone; hydrogenphosphate; (R)-Pantothenate; D-proline; Pyridoxamine; Pyridoxal; Pyridoxine; Ubiquinol-10; all-trans-retinoate; Riboflavin; D-glucitol; triglyceride; Taurine; taurocholic acid; Urate; Urea; calciol; cholesterol ester; xylitol.
Boundary reactions, extracellular space, both ways: Flavin adenine dinucleotide oxidized; beta glucan-glycocholate complex; beta glucan-taurocholic acid complex; beta glucan-taurodeoxycholic acid complex; gums; guar gum-deoxyxholic acid complex; guar gum-glycocholate complex; guar gum-taurocholic acid complex; Phosphatidylcholine; pectin-deoxycholic acid complex; pectin-glycocholate complex; pectin-taurocholic acid complex; psyllium; psillium-glycocholic acid complex; psyllium-taurocholic acid complex; psyllium-taurodeoxycholic acid complex; triglyceride; cholesterol ester; ATP(4-); cysteaminium; FMN; Hypotaurine; hydroxide ion; Pantetheine 4'-phosphate; pantetheine.
Boundary reactions, boundary, enters the system: L-cystine; dehydroascorbide(1-).
Boundary reactions, boundary, both ways: Adenosine; D-alanine; L-alanine; L-argininium(1+); L-asparagine; L-aspartate(1-); Chloride; CO2; L-Carnitine; L-cysteine; Cytidine; 2-deoxyadenosine; Deoxycytidine; Deoxyguanosine; Deoxyinosine; Deoxyuridine; D-Fructose; D-Galactose; D-glucose; L-glutamine; L-glutamate(1-); Glycine; Guanosine; proton; H2O; Bicarbonate; Hexadecenoate (n-C16:1); L-histidine; L-isoleucine; Inosine; potassium; L-leucine; linoleate; alpha-linolenate; gamma-linolenate; L-lysinium(1+); L-methionine; Sodium; octadecenoate (n-C18:1); octanoate (n-C8:0); Ornithine; L-phenylalanine; L-proline; Putrescine; D-ribose; L-serine; Spermidine; spermine(4+); Thiamin; L-threonine; Thymidine; L-tryptophan; L-tyrosine; Uridine; L-valine; citr_L.
Boundary reactions, extracellular space, leaves the system: bis(beta-glucosyluronate)bilirubin; mono(glucosyluronic acid)bilirubin(2-).
Boundary reactions, cytosol, both ways: 5(S)-HPETE(1-).